Glycine and Serine Metabolism in Bacillus subtilis subsp. subtilis str. 168
Subsystem of pxh2_transposed_filled_constrained (YahyaFarooqi/AntiGEM), a genome-scale metabolic model of Bacillus subtilis subsp. subtilis str. 168. It holds 4 reactions and 4 genes.
The model file names no subsystems; reactions are grouped by the subsystem or pathway that their identifiers have in BiGG, VMH, KEGG or MetaCyc, so a group may be only a fragment of its pathway.

1. Phosphoglycerate dehydrogenase (PGCD), EC 1.1.1.95
   3-Phospho-D-glycerate + NAD+ => 3-Phosphohydroxypyruvate + H+ + NADH  (cytosol)
   Genes: serA

2. Phosphoserine transaminase (PSERT), EC 2.6.1.52
   3-Phosphohydroxypyruvate + L-Glutamate => 2-Oxoglutarate + O-Phospho-L-serine  (cytosol)
   Genes: serC

3. Phosphoserine phosphatase (L-serine) (PSP_L), EC 3.1.3.3
   H2O + O-Phospho-L-serine => Phosphate + L-Serine  (cytosol)
   Genes: rsbX

4. Glycine hydroxymethyltransferase, reversible (GHMT2r), EC 2.1.2.1
   L-Serine + 5,6,7,8-Tetrahydrofolate => Glycine + H2O + 5,10-Methylenetetrahydrofolate  (cytosol)
   Genes: glyA

Genes: glyA, serC, rsbX, serA